One subsystem of GCA_014131695.1 (dienerlab/2026_strain_course), a genome-scale metabolic model of an organism or community that the file does not name: 8 reactions and 9 genes.

1. hydrogen-carbonate:L-glutamine amido-ligase (ADP-forming, carbamate-phosphorylating), EC 6.3.5.5
   H2O + 2 ATP + L-Glutamine + H2CO3 → Phosphate + 2 H+ + 2 ADP + L-Glutamate + Carbamoylphosphate  (cytosol)
   Genes: (CP036346_1_2579 or CP036346_1_2581) and CP036346_1_2580
   KEGG R00575; MetaNetX MNXR96485

2. Acetyl-CoA:L-glutamate N-acetyltransferase, EC 2.3.1.1
   L-Glutamate + Acetyl-CoA → H+ + CoA + N-Acetyl-L-glutamate  (cytosol)
   Genes: CP036346_1_2241 or CP036346_1_2247
   KEGG R00259; MetaNetX MNXR95259

3. ATP:N-acetyl-L-glutamate 5-phosphotransferase, EC 2.7.2.8
   ATP + N-Acetyl-L-glutamate ⇌ ADP + n-acetylglutamyl-phosphate  (cytosol)
   Genes: CP036346_1_2240
   KEGG R02649; MetaNetX MNXR95256

4. N-acetyl-L-glutamate-5-semialdehyde:NADP+ 5-oxidoreductase (phosphrylating), EC 1.2.1.38
   Phosphate + NADP + 2-Acetamido-5-oxopentanoate ⇌ H+ + NADPH + n-acetylglutamyl-phosphate  (cytosol)
   Genes: CP036346_1_2242
   KEGG R03443; MetaNetX MNXR95530

5. N2-Acetyl-L-ornithine:2-oxoglutarate aminotransferase, EC 2.6.1.11
   2-Oxoglutarate + N-Acetylornithine ⇌ L-Glutamate + 2-Acetamido-5-oxopentanoate  (cytosol)
   Genes: CP036346_1_2087
   KEGG R02283; MetaNetX MNXR95388

6. L-Citrulline:L-aspartate ligase (AMP-forming), EC 6.3.4.5
   ATP + L-Aspartate + Citrulline → PPi + 2 H+ + AMP + L-Argininosuccinate  (cytosol)
   Genes: CP036346_1_2246
   MetaNetX MNXR95949

7. 2-(Nomega-L-arginino)succinate arginine-lyase (fumarate-forming), EC 4.3.2.1
   L-Argininosuccinate ⇌ Fumarate + L-Arginine  (cytosol)
   Genes: CP036346_1_2247
   MetaNetX MNXR95948

8. rxn07456, EC 6.3.5.5
   NH3 + 2 ATP + H2CO3 → Phosphate + 2 H+ + 2 ADP + Carbamoylphosphate  (cytosol)
   Genes: (CP036346_1_2579 or CP036346_1_2581) and CP036346_1_2580
   KEGG R07641; MetaNetX MNXR96486

Genes: CP036346_1_2241, CP036346_1_2247, CP036346_1_2579, CP036346_1_2581, CP036346_1_2580, CP036346_1_2246, CP036346_1_2087, CP036346_1_2240, CP036346_1_2242

Subsystem: L-arginine biosynthesis III (via N-acetyl-L-citrulline)